Coenzyme M Biosynthesis in an organism or community that the file does not name
Subsystem of (bigg2-bar)-(iAF692).seqplus (SystemsBioinformatics/cbmpy-metadraft), a genome-scale metabolic model of an organism or community that the file does not name. It holds 6 reactions and 2 genes.

1. PSLS
   Sulfite + Phosphoenolpyruvate + H+ → L-sulfolactyl phosphate  (cytosol)

2. PSLP
   H2O + L-sulfolactyl phosphate → Phosphate + Sl L c  (cytosol)
   Genes: Mbar_A0511

3. SPDC, EC 4.1.1.79
   3spyr c + H+ → 2-sulfoacetaldehyde + CO2  (cytosol)
   Genes: Mbar_A3542

4. SMTZS
   2-sulfoacetaldehyde + L-Cysteine → H2O + 2-(sulfomethyl)thiazolidine-4-carboxylic acid  (cytosol)

5. SECS
   2-(sulfomethyl)thiazolidine-4-carboxylic acid + H+ + Nicotinamide adenine dinucleotide - reduced → Nicotinamide adenine dinucleotide + Sulfoethylcysteine  (cytosol)

6. COMS
   H2O + Sulfoethylcysteine → Pyruvate + Coenzyme m + Ammonium  (cytosol)